One subsystem of EMBL GEMs Corynebacterium ihumii GD7, a genome-scale metabolic model of Corynebacterium ihumii GD7: 32 reactions and 19 genes.
The model file names no subsystems; reactions are grouped by the subsystem or pathway that their identifiers have in BiGG, VMH, KEGG or MetaCyc, so a group may be only a fragment of its pathway.

- 4-Aminobutanoate [extracellular space] + H+ [extracellular space] <=> 4-Aminobutanoate [cytosol] + H+ [cytosol]. 4 aminobutyrate reversible transport in via proton symport, encoded by WP_034999702.1.
- Acetaldehyde [extracellular space] <=> Acetaldehyde [cytosol]. Acetaldehyde reversible transport, spontaneous (no gene).
- L-Alanine [extracellular space] + H+ [extracellular space] <=> L-Alanine [cytosol] + H+ [cytosol]. L alanine reversible transport via proton symport, encoded by WP_034998040.1 or WP_034998630.1.
- L-Alanine [extracellular space] + Sodium [extracellular space] => L-Alanine [cytosol] + Sodium [cytosol]. Alanine-Sodium symporter, encoded by WP_034998040.1.
- L-Aspartate [extracellular space] + 3 H+ [extracellular space] => L-Aspartate [cytosol] + 3 H+ [cytosol]. L-asparate transport via proton symport (3 H), encoded by WP_034998643.1.
- Choline [extracellular space] + H+ [extracellular space] <=> Choline [cytosol] + H+ [cytosol]. Choline transport via proton symport, encoded by WP_081634369.1.
- CO2 [extracellular space] <=> CO2 [cytosol]. CO2 transporter via diffusion, spontaneous (no gene).
- Cytidine [extracellular space] + Sodium [extracellular space] => Cytidine [cytosol] + Sodium [cytosol]. Cytidine transport in via sodium symport, no gene assigned.
- H+ [extracellular space] + D-Lactate [extracellular space] <=> H+ [cytosol] + D-Lactate [cytosol]. D lactate transport via proton symport, encoded by WP_034999787.1.
- ATP [cytosol] + H2O [cytosol] + Deoxyribose [extracellular space] => ADP [cytosol] + H+ [cytosol] + Phosphate [cytosol] + Deoxyribose [cytosol]. Deoxyribose transport via ABC system, no gene assigned.
- Ethanolamine [extracellular space] <=> Ethanolamine [cytosol]. Ethanolamine transport via diffusion  extracellular, no gene assigned.
- Fumarate [extracellular space] + 3 H+ [extracellular space] => Fumarate [cytosol] + 3 H+ [cytosol]. Fumarate transport via proton symport (3 H), encoded by WP_034996569.1 or WP_034998643.1.
- Glycolate [extracellular space] + H+ [extracellular space] <=> Glycolate [cytosol] + H+ [cytosol]. Glycolate transport via proton symport, reversible, encoded by WP_034999787.1.
- Glycine [extracellular space] + H+ [extracellular space] <=> Glycine [cytosol] + H+ [cytosol]. Glycine reversible transport via proton symport, encoded by WP_034998040.1.
- Guanine [extracellular space] + H+ [extracellular space] => Guanine [cytosol] + H+ [cytosol]. Guanine reversible transport via proton symport, encoded by WP_051106429.1.
- H2O [extracellular space] <=> H2O [cytosol]. H2O transport via diffusion, spontaneous (no gene).
- Hydrogen sulfide [extracellular space] <=> Hydrogen sulfide [cytosol]. H2St, spontaneous (no gene).
- H+ [extracellular space] + Hypoxanthine [extracellular space] => H+ [cytosol] + Hypoxanthine [cytosol]. Hypoxanthine reversible transport via proton symport, encoded by WP_051106429.1.
- H+ [extracellular space] + Potassium [extracellular space] => H+ [cytosol] + Potassium [cytosol]. Potassium reversible transport  via proton symport, encoded by WP_034996554.1 or WP_081634380.1 or (WP_081634380.1 and WP_081634381.1).
- H+ [extracellular space] + L-Lactate [extracellular space] <=> H+ [cytosol] + L-Lactate [cytosol]. L lactate reversible transport via proton symport, encoded by WP_034999787.1.
- 3 H+ [extracellular space] + L-Malate [extracellular space] => 3 H+ [cytosol] + L-Malate [cytosol]. Malate transport via proton symport (3 H), encoded by WP_034998643.1.
- Sodium [cytosol] + H+ [extracellular space] => H+ [cytosol] + Sodium [extracellular space]. Sodium proton antiporter  HNA is 11, encoded by WP_035000115.1 or WP_035000116.1 or WP_035000117.1.
- Ammonium [extracellular space] <=> Ammonium [cytosol]. Ammonia reversible transport, spontaneous (no gene).
- H2O [cytosol] + NMN [extracellular space] => H+ [cytosol] + Nicotinamide [cytosol] + Alpha-D-Ribose 5-phosphate [cytosol]. NMN transport via NMN glycohydrolase (EC 3.2.2.14), no gene assigned.
- Nitric oxide [extracellular space] <=> Nitric oxide [cytosol]. NO transport (diffusion), no gene assigned.
- O2 [extracellular space] <=> O2 [cytosol]. O2 transport  diffusion, spontaneous (no gene).
- H+ [extracellular space] + Phosphate [extracellular space] <=> H+ [cytosol] + Phosphate [cytosol]. Phosphate reversible transport via symport, encoded by WP_034997166.1.
- H+ [extracellular space] + (R)-Pantothenate [extracellular space] <=> H+ [cytosol] + (R)-Pantothenate [cytosol]. Pantothenate reversible transport via proton symport, encoded by WP_034999436.1.
- H+ [extracellular space] + L-Proline [extracellular space] <=> H+ [cytosol] + L-Proline [cytosol]. L proline reversible transport via proton symport, encoded by WP_034999771.1 or WP_081634456.1.
- Sodium [extracellular space] + L-Proline [extracellular space] => Sodium [cytosol] + L-Proline [cytosol]. Na+/Proline-L symporter, encoded by WP_034999771.1.
- Spermidine [cytosol] + H+ [extracellular space] => H+ [cytosol] + Spermidine [extracellular space]. Spermidine transport out via proton antiport, encoded by WP_034999753.1.
- 3 H+ [extracellular space] + Succinate [extracellular space] => 3 H+ [cytosol] + Succinate [cytosol]. Succintate transport via proton symport (3 H), encoded by WP_034998643.1.

Subsystem: Transport, extracellular